Path2Models BMID000000141655: Pentose and glucuronate interconversions
Organism: Desulforudis audaxviator (strain MP104C)
2 reactions and 2 genes.
The model assigns no subsystems; reactions are grouped by the KEGG pathway of their KEGG reaction, so a group may be only a fragment of its pathway. Arrows are two-way because the pipeline did not curate directions.

- D-xylulose 5-phosphate(2-) <=> D-ribulose 5-phosphate(2-) in the intracellular. D-Ribulose-5-phosphate 3-epimerase (EC 5.1.3.1), encoded by Daud_1586.
- H(+) + diphosphate(3-) + UDP-D-glucose(2-) <=> H(+) + UTP (3-) + alpha-D-glucose 1-phosphate(2-) in the intracellular. UTP:alpha-D-glucose-1-phosphate uridylyltransferase (EC 2.7.7.9), encoded by Daud_2091.